Fatty acid synthesis in Bifidobacterium adolescentis ATCC 15703
Subsystem of AGORA2 Bifidobacterium adolescentis ATCC 15703, a genome-scale metabolic model of Bifidobacterium adolescentis ATCC 15703, version 2.01. It holds 73 reactions and 5 genes.

- 3-Oxodecanoyl-[acyl-carrier protein] + H+ + NADPH ⇌ (R)-3-Hydroxydecanoyl-[acyl-carrier protein] + NADP+ in the cytosol. 3-oxoacyl-[acyl-carrier-protein] reductase (n-C10:0) (EC 1.1.1.100), encoded by 367928.17.peg.1009.
- 10-methyl-3-oxo-undecanoyl-ACP + H+ + NADPH ⇌ 10-methyl-3-hydroxy-undecanoyl-ACP + NADP+ in the cytosol. 10-methyl-3-oxo-undecanoyl-ACPNADP+ oxidoreductase (EC 1.1.1.100), encoded by 367928.17.peg.1009.
- 3-Oxododecanoyl-[acyl-carrier protein] + H+ + NADPH ⇌ (R)-3-Hydroxydodecanoyl-[acyl-carrier protein] + NADP+ in the cytosol. 3-oxoacyl-[acyl-carrier-protein] reductase (n-C12:0) (EC 1.1.1.100), encoded by 367928.17.peg.1009.
- 12-methyl-3-oxo-tridecanoyl-ACP + H+ + NADPH ⇌ 12-methyl-3-hydroxy-tridecanoyl-ACP + NADP+ in the cytosol. 12-methyl-3-oxo-tridecanoyl-ACPNADP+ oxidoreductase (EC 1.1.1.100), encoded by 367928.17.peg.1009.
- 3-Oxotetradecanoyl-[acyl-carrier protein] + H+ + NADPH ⇌ (R)-3-Hydroxytetradecanoyl-[acyl-carrier protein] + NADP+ in the cytosol. 3-oxoacyl-[acyl-carrier-protein] reductase (n-C14:0) (EC 1.1.1.100), encoded by 367928.17.peg.1009.
- 14-methyl-3-oxo-pentadecanoyl-ACP + H+ + NADPH ⇌ 14-methyl-3-hydroxy-pentadecanoyl-ACP + NADP+ in the cytosol. 14-methyl-3-oxo-pentadecanoyl-ACPNADP+ oxidoreductase (EC 1.1.1.100), encoded by 367928.17.peg.1009.
- 3-Oxohexadecanoyl-[acyl-carrier protein] + H+ + NADPH ⇌ R-3-hydroxypalmitoyl-[acyl-carrier protein] + NADP+ in the cytosol. 3-oxoacyl-[acyl-carrier-protein] reductase (n-C16:0) (EC 1.1.1.100), encoded by 367928.17.peg.1009.
- 3-Oxooctadecanoyl-[acyl-carrier protein] + H+ + NADPH ⇌ (R)-3-Hydroxyoctadecanoyl-[acyl-carrier protein] + NADP+ in the cytosol. 3-oxoacyl-[acyl-carrier-protein] reductase (n-C18:0) (EC 1.1.1.100), encoded by 367928.17.peg.1009.
- Acetoacetyl-ACP + H+ + NADPH ⇌ (3R)-3-Hydroxyacyl-[acyl-carrier protein] + NADP+ in the cytosol. 3-oxoacyl-[acyl-carrier-protein] reductase (n-C4:0) (EC 1.1.1.100), encoded by 367928.17.peg.1009.
- 4-methyl-3-oxo-pentanoyl-ACP + H+ + NADPH ⇌ 4-methyl-3-hydroxy-pentanoyl-ACP + NADP+ in the cytosol. 4-methyl-3-oxo-pentanoyl-ACPNADP+ oxidoreductase (EC 1.1.1.100), encoded by 367928.17.peg.1009.
- 3-Oxohexanoyl-[acyl-carrier protein] + H+ + NADPH ⇌ (R)-3-Hydroxyhexanoyl-[acyl-carrier protein] + NADP+ in the cytosol. 3-oxoacyl-[acyl-carrier-protein] reductase (n-C6:0) (EC 1.1.1.100), encoded by 367928.17.peg.1009.
- 6-methyl-3-oxo-heptanoyl-ACP + H+ + NADPH ⇌ 6-methyl-3-hydroxy-heptanoyl-ACP + NADP+ in the cytosol. 6-methyl-3-oxo-heptanoyl-ACPNADP+ oxidoreductase (EC 1.1.1.100), encoded by 367928.17.peg.1009.
- 3-Oxooctanoyl-[acyl-carrier protein] + H+ + NADPH ⇌ (R)-3-Hydroxyoctanoyl-[acyl-carrier protein] + NADP+ in the cytosol. 3-oxoacyl-[acyl-carrier-protein] reductase (n-C8:0) (EC 1.1.1.100), encoded by 367928.17.peg.1009.
- 8-methyl-3-oxo-nonanoyl-ACP + H+ + NADPH ⇌ 8-methyl-3-hydroxy-nonanoyl-ACP + NADP+ in the cytosol. 8-methyl-3-oxo-nonanoyl-ACPNADP+ oxidoreductase (EC 1.1.1.100), encoded by 367928.17.peg.1009.
- 3-methylbutanoyl-ACP,isovaleryl-ACP + H+ + Malonyl-[acyl-carrier protein] → 5-methyl-3-oxo-hexanoyl-ACP + acyl carrier protein + CO2 in the cytosol. 3-methylbutanoyl-ACPmalonyl-[acyl-carrier-protein] C-acyltransferase (decarboxylating) (EC 2.3.1.41), no gene assigned.
- 5-methyl-3-oxo-hexanoyl-ACP + H+ + NADPH ⇌ 5-methyl-3-hydroxy-hexanoyl-ACP + NADP+ in the cytosol. 5-methyl-3-oxo-hexanoyl-ACPNADP+ oxidoreductase (EC 1.1.1.100), encoded by 367928.17.peg.1009.
- 5-methyl-3-hydroxy-hexanoyl-ACP → 5-methyl-trans-hex-2-enoyl-ACP + H2O in the cytosol. 5-methyl-3-hydroxy-hexanoyl-ACP hydro-lyase (EC 4.2.1.59), no gene assigned.
- 5-methyl-trans-hex-2-enoyl-ACP + H+ + NADPH → 5-methyl-hexanoyl-ACP + NADP+ in the cytosol. 5mthex2eACP[c][e]:nad[c]P+ oxidoreductase (A-specific) (EC 1.3.1.10), no gene assigned.
- 5-methyl-hexanoyl-ACP + H+ + Malonyl-[acyl-carrier protein] → 7-methyl-3-oxo-octanoyl-ACP + acyl carrier protein + CO2 in the cytosol. 5-methyl-hexanoyl-ACPmalonyl-[acyl-carrier-protein] C-acyltransferase (decarboxylating) (EC 2.3.1.41), no gene assigned.
- 7-methyl-3-oxo-octanoyl-ACP + H+ + NADPH ⇌ 7-methyl-3-hydroxy-octanoyl-ACP + NADP+ in the cytosol. 7-methyl-3-oxo-octanoyl-ACPNADP+ oxidoreductase (EC 1.1.1.100), encoded by 367928.17.peg.1009.
- 7-methyl-3-hydroxy-octanoyl-ACP → 7-methyl-trans-oct-2-enoyl-ACP + H2O in the cytosol. 7-methyl-3-hydroxy-octanoyl-ACP hydro-lyase (EC 4.2.1.59), no gene assigned.
- 7-methyl-trans-oct-2-enoyl-ACP + H+ + NADH → 7-methyl-octanoyl-ACP + NAD+ in the cytosol. 7-methyl-trans-oct-2-enoyl-ACPNAD+ oxidoreductase (A-specific) (EC 1.3.1.9), no gene assigned.
- 7-methyl-octanoyl-ACP + H+ + Malonyl-[acyl-carrier protein] → 9-methyl-3-oxo-decanoyl-ACP + acyl carrier protein + CO2 in the cytosol. 7-methyl-octanoyl-ACPmalonyl-[acyl-carrier-protein] C-acyltransferase (decarboxylating) (EC 2.3.1.41), no gene assigned.
- 9-methyl-3-oxo-decanoyl-ACP + H+ + NADPH ⇌ 9-methyl-3-hydroxy-decanoyl-ACP + NADP+ in the cytosol. 9-methyl-3-oxo-decanoyl-ACPNADP+ oxidoreductase (EC 1.1.1.100), encoded by 367928.17.peg.1009.
- 9-methyl-3-hydroxy-decanoyl-ACP → 9-methyl-trans-dec-2-enoyl-ACP + H2O in the cytosol. 9-methyl-3-hydroxy-decanoyl-ACP hydro-lyase (EC 4.2.1.59), no gene assigned.
- 9-methyl-trans-dec-2-enoyl-ACP + H+ + NADH → 9-methyl-decanoyl-ACP + NAD+ in the cytosol. 9-methyl-trans-dec-2-enoyl-ACPNAD+ oxidoreductase (A-specific) (EC 1.3.1.9), no gene assigned.
- 9-methyl-decanoyl-ACP + H+ + Malonyl-[acyl-carrier protein] → 11-methyl-3-oxo-dodecanoyl-ACP + acyl carrier protein + CO2 in the cytosol. 9-methyl-decanoyl-ACPmalonyl-[acyl-carrier-protein] C-acyltransferase (decarboxylating) (EC 2.3.1.41), no gene assigned.
- 11-methyl-3-oxo-dodecanoyl-ACP + H+ + NADPH ⇌ 11-methyl-3-hydroxy-dodecanoyl-ACP + NADP+ in the cytosol. 11-methyl-3-oxo-dodecanoyl-ACPNADP+ oxidoreductase (EC 1.1.1.100), encoded by 367928.17.peg.1009.
- 11-methyl-3-hydroxy-dodecanoyl-ACP → 11-methyl-trans-dodec-2-enoyl-ACP + H2O in the cytosol. 11-methyl-3-hydroxy-dodecanoyl-ACP hydro-lyase (EC 4.2.1.59), no gene assigned.
- 11-methyl-trans-dodec-2-enoyl-ACP + H+ + NADPH → 11-methyl-dodecanoyl-ACP + NADP+ in the cytosol. 11mtddec2eACP[c][e]:nad[c]P+ oxidoreductase (A-specific) (EC 1.3.1.10), no gene assigned.
- 11-methyl-dodecanoyl-ACP + H+ + Malonyl-[acyl-carrier protein] → 13-methyl-3-oxo-tetra-decanoyl-ACP + acyl carrier protein + CO2 in the cytosol. 11-methyl-dodecanoyl-ACPmalonyl-[acyl-carrier-protein] C-acyltransferase (decarboxylating) (EC 2.3.1.41), no gene assigned.
- 13-methyl-3-oxo-tetra-decanoyl-ACP + H+ + NADPH ⇌ 13-methyl-3-hydroxy-tetra-decanoyl-ACP + NADP+ in the cytosol. 13-methyl-3-oxo-tetra-decanoyl-ACPNADP+ oxidoreductase (EC 1.1.1.100), encoded by 367928.17.peg.1009.
- 13-methyl-3-hydroxy-tetra-decanoyl-ACP → 13-methyl-trans-tetra-dec-2-enoyl-ACP + H2O in the cytosol. 13-methyl-3-hydroxy-tetra-decanoyl-ACP hydro-lyase (EC 4.2.1.59), no gene assigned.
- 13-methyl-trans-tetra-dec-2-enoyl-ACP + H+ + NADPH → 13-methyl-tetra-decanoyl-ACP + NADP+ in the cytosol. 13mtmrs2eACP[c][e]:nad[c]P+ oxidoreductase (A-specific) (EC 1.3.1.10), no gene assigned.
- 13-methyl-tetra-decanoyl-ACP + H+ + Malonyl-[acyl-carrier protein] → 15-methyl-3-oxo-hexa-decanoyl-ACP + acyl carrier protein + CO2 in the cytosol. 13-methyl-tetra-decanoyl-ACPmalonyl-[acyl-carrier-protein] C-acyltransferase (decarboxylating) (EC 2.3.1.41), no gene assigned.
- 15-methyl-3-oxo-hexa-decanoyl-ACP + H+ + NADPH ⇌ 15-methyl-3-hydroxy-hexa-decanoyl-ACP + NADP+ in the cytosol. 15-methyl-3-oxo-hexa-decanoyl-ACPNADP+ oxidoreductase (EC 1.1.1.100), encoded by 367928.17.peg.1009.
- 15-methyl-3-hydroxy-hexa-decanoyl-ACP → 15-methyl-trans-hexa-dec-2-enoyl-ACP + H2O in the cytosol. 15-methyl-3-hydroxy-hexa-decanoyl-ACP hydro-lyase (EC 4.2.1.59), no gene assigned.
- 15-methyl-trans-hexa-dec-2-enoyl-ACP + H+ + NADH → 15-methyl-hexa-decanoyl-ACP + NAD+ in the cytosol. 15-methyl-trans-hexa-dec-2-enoyl-ACPNAD+ oxidoreductase (A-specific) (EC 1.3.1.9), no gene assigned.
- 2-methylbutanoyl-ACP,2-methylbutyryl-ACP + H+ + Malonyl-[acyl-carrier protein] → 4-methyl-3-oxo-hexanoyl-ACP + acyl carrier protein + CO2 in the cytosol. 4-methyl-3-oxo-hexanoyl-ACPmalonyl-[acyl-carrier-protein] C-acyltransferase (decarboxylating) (EC 2.3.1.41), no gene assigned.
- 4-methyl-3-oxo-hexanoyl-ACP + H+ + NADPH ⇌ 4-methyl-3-hydroxy-hexanoyl-ACP + NADP+ in the cytosol. 4-methyl-3-oxo-hexanoyl-ACPNADP+ oxidoreductase (EC 1.1.1.100), encoded by 367928.17.peg.1009.
- 4-methyl-3-hydroxy-hexanoyl-ACP → 4-methyl-trans-hex-2-enoyl-ACP + H2O in the cytosol. 4-methyl-3-hydroxy-hexanoyl-ACP hydro-lyase (EC 4.2.1.59), no gene assigned.
- 4-methyl-trans-hex-2-enoyl-ACP + H+ + NADPH → 4-methyl-hexanoyl-ACP + NADP+ in the cytosol. 4mthex2eACP[c][e]:nad[c]P+ oxidoreductase (A-specific) (EC 1.3.1.10), no gene assigned.
- 4-methyl-hexanoyl-ACP + H+ + Malonyl-[acyl-carrier protein] → 6-methyl-3-oxo-octanoyl-ACP + acyl carrier protein + CO2 in the cytosol. 4-methyl-hexanoyl-ACPmalonyl-[acyl-carrier-protein] C-acyltransferase (decarboxylating) (EC 2.3.1.41), no gene assigned.
- 6-methyl-3-oxo-octanoyl-ACP + H+ + NADPH ⇌ 6-methyl-3-hydroxy-octanoyl-ACP + NADP+ in the cytosol. 6-methyl-3-oxo-octanoyl-ACPNADP+ oxidoreductase (EC 1.1.1.100), encoded by 367928.17.peg.1009.
- 6-methyl-3-hydroxy-octanoyl-ACP → 6-methyl-trans-oct-2-enoyl-ACP + H2O in the cytosol. 6-methyl-3-hydroxy-octanoyl-ACP hydro-lyase (EC 4.2.1.59), no gene assigned.
- 6-methyl-trans-oct-2-enoyl-ACP + H+ + NADPH → 6-methyl-octanoyl-ACP + NADP+ in the cytosol. 6mtoct2eACP[c][e]:nad[c]P+ oxidoreductase (A-specific) (EC 1.3.1.10), no gene assigned.
- 6-methyl-octanoyl-ACP + H+ + Malonyl-[acyl-carrier protein] → 8-methyl-3-oxo-decanoyl-ACP + acyl carrier protein + CO2 in the cytosol. 6-methyl-octanoyl-ACPmalonyl-[acyl-carrier-protein] C-acyltransferase (decarboxylating) (EC 2.3.1.41), no gene assigned.
- 8-methyl-3-oxo-decanoyl-ACP + H+ + NADPH ⇌ 8-methyl-3-hydroxy-decanoyl-ACP + NADP+ in the cytosol. 8-methyl-3-oxo-decanoyl-ACPNADP+ oxidoreductase (EC 1.1.1.100), encoded by 367928.17.peg.1009.
- 8-methyl-3-hydroxy-decanoyl-ACP → 8-methyl-trans-dec-2-enoyl-ACP + H2O in the cytosol. 8-methyl-3-hydroxy-decanoyl-ACP hydro-lyase (EC 4.2.1.59), no gene assigned.
- 8-methyl-trans-dec-2-enoyl-ACP + H+ + NADPH → 8-methyl-decanoyl-ACP + NADP+ in the cytosol. 8mtdec2eACP[c][e]:nad[c]P+ oxidoreductase (A-specific) (EC 1.3.1.10), no gene assigned.
- 8-methyl-decanoyl-ACP + H+ + Malonyl-[acyl-carrier protein] → 10-methyl-3-oxo-dodecanoyl-ACP + acyl carrier protein + CO2 in the cytosol. 8-methyl-decanoyl-ACPmalonyl-[acyl-carrier-protein] C-acyltransferase (decarboxylating) (EC 2.3.1.41), no gene assigned.
- 10-methyl-3-oxo-dodecanoyl-ACP + H+ + NADPH ⇌ 10-methyl-3-hydroxy-dodecanoyl-ACP + NADP+ in the cytosol. 10-methyl-3-oxo-dodecanoyl-ACPNADP+ oxidoreductase (EC 1.1.1.100), encoded by 367928.17.peg.1009.
- 10-methyl-3-hydroxy-dodecanoyl-ACP → 10-methyl-trans-dodec-2-enoyl-ACP + H2O in the cytosol. 10-methyl-3-hydroxy-dodecanoyl-ACP hydro-lyase (EC 4.2.1.59), no gene assigned.
- 10-methyl-trans-dodec-2-enoyl-ACP + H+ + NADPH → 10-methyl-dodecanoyl-ACP + NADP+ in the cytosol. 10mtddec2eACP[c][e]:nad[c]P+ oxidoreductase (A-specific) (EC 1.3.1.10), no gene assigned.
- 10-methyl-dodecanoyl-ACP + H+ + Malonyl-[acyl-carrier protein] → 12-methyl-3-oxo-tetra-decanoyl-ACP + acyl carrier protein + CO2 in the cytosol. 10-methyl-dodecanoyl-ACPmalonyl-[acyl-carrier-protein] C-acyltransferase (decarboxylating) (EC 2.3.1.41), no gene assigned.
- 12-methyl-3-oxo-tetra-decanoyl-ACP + H+ + NADPH ⇌ 12-methyl-3-hydroxy-tetra-decanoyl-ACP + NADP+ in the cytosol. 12-methyl-3-oxo-tetra-decanoyl-ACPNADP+ oxidoreductase (EC 1.1.1.100), encoded by 367928.17.peg.1009.
- 12-methyl-3-hydroxy-tetra-decanoyl-ACP → 12-methyl-trans-tetra-dec-2-enoyl-ACP + H2O in the cytosol. 12-methyl-3-hydroxy-tetra-decanoyl-ACP hydro-lyase (EC 4.2.1.59), no gene assigned.
- 12-methyl-trans-tetra-dec-2-enoyl-ACP + H+ + NADH → 12-methyl-tetra-decanoyl-ACP + NAD+ in the cytosol. 12-methyl-trans-tetra-dec-2-enoyl-ACPNAD+ oxidoreductase (A-specific) (EC 1.3.1.9), no gene assigned.
- 12-methyl-tetra-decanoyl-ACP + H+ + Malonyl-[acyl-carrier protein] → 14-methyl-3-oxo-hexa-decanoyl-ACP + acyl carrier protein + CO2 in the cytosol. 12-methyl-tetra-decanoyl-ACPmalonyl-[acyl-carrier-protein] C-acyltransferase (decarboxylating) (EC 2.3.1.41), no gene assigned.
- 14-methyl-3-oxo-hexa-decanoyl-ACP + H+ + NADPH ⇌ 14-methyl-3-hydroxy-hexa-decanoyl-ACP + NADP+ in the cytosol. 14-methyl-3-oxo-hexa-decanoyl-ACPNADP+ oxidoreductase (EC 1.1.1.100), encoded by 367928.17.peg.1009.
- 14-methyl-3-hydroxy-hexa-decanoyl-ACP → 14-methyl-trans-hexa-dec-2-enoyl-ACP + H2O in the cytosol. 14-methyl-3-hydroxy-hexa-decanoyl-ACP hydro-lyase (EC 4.2.1.59), no gene assigned.
- 14-methyl-trans-hexa-dec-2-enoyl-ACP + H+ + NADH → 14-methyl-hexa-decanoyl-ACP + NAD+ in the cytosol. 14-methyl-trans-hexa-dec-2-enoyl-ACPNAD+ oxidoreductase (A-specific) (EC 1.3.1.9), no gene assigned.
- ATP + CoA + tetradecanoate (n-C14:0) ⇌ AMP + Diphosphate + Tetradecanoyl-CoA (n-C14:0CoA) in the cytosol. fatty-acid--CoA ligase (tetradecanoate), encoded by 367928.17.peg.1515 or 367928.17.peg.832 or 367928.17.peg.776 or 367928.17.peg.837.
- ATP + CoA + Hexadecanoate (n-C16:0) → AMP + Palmitoyl-CoA (n-C16:0CoA) + Diphosphate in the cytosol. C160 Fatty Acid Activation (EC 6.2.1.3), encoded by 367928.17.peg.1515 or 367928.17.peg.832 or 367928.17.peg.776 or 367928.17.peg.837.
- ATP + CoA + Hexadecenoate (n-C16:1) ⇌ AMP + Hexadecenoyl-CoA (n-C16:1CoA) + Diphosphate in the cytosol. Fatty-Acid- Coenzyme A Ligase (Hexadecenoate), encoded by 367928.17.peg.1515 or 367928.17.peg.832 or 367928.17.peg.776 or 367928.17.peg.837.
- ATP + CoA + octadecanoate (n-C18:0) → AMP + Diphosphate + Stearoyl-CoA (n-C18:0CoA) in the cytosol. C180 Fatty Acid Activation (EC 6.2.1.3), encoded by 367928.17.peg.1515 or 367928.17.peg.832 or 367928.17.peg.776 or 367928.17.peg.837.
- ATP + CoA + octadecenoate (n-C18:1) → AMP + Octadecenoyl-CoA (n-C18:1CoA) + Diphosphate in the cytosol. C181 Fatty Acid Activation (EC 6.2.1.3), encoded by 367928.17.peg.1515 or 367928.17.peg.832 or 367928.17.peg.776 or 367928.17.peg.837.
- ATP + CoA + Fatty acid (Anteiso-C15:0) ⇌ fa4coa,Anteiso-C15:0 CoA Anteisopentadecanoyl-CoA + AMP + Diphosphate in the cytosol. fatty-acid--CoA ligase (ANTEISO15) (EC 6.2.1.3), encoded by 367928.17.peg.1515 or 367928.17.peg.832 or 367928.17.peg.776 or 367928.17.peg.837.
- ATP + CoA + Fatty acid (Anteiso-C17:0) ⇌ fa12coa,Anteiso-C17:0 CoA Anteisoheptadecanoyl-CoA + AMP + Diphosphate in the cytosol. fatty-acid--CoA ligase (ANTEISO17) (EC 6.2.1.3), encoded by 367928.17.peg.1515 or 367928.17.peg.832 or 367928.17.peg.776 or 367928.17.peg.837.
- ATP + CoA + Fatty acid (Iso-C14:0) ⇌ AMP + fa1coa,Iso-C14:0 CoA Isotetradecanoyl-CoA + Diphosphate in the cytosol. fatty-acid--CoA ligase (ISO14) (EC 6.2.1.3), encoded by 367928.17.peg.1515 or 367928.17.peg.832 or 367928.17.peg.776 or 367928.17.peg.837.
- ATP + CoA + Fatty acid (Iso-C15:0) ⇌ AMP + fa3coa,Iso-C15:0 CoA Isopentadecanoyl-CoA + Diphosphate in the cytosol. fatty-acid--CoA ligase (ISO15) (EC 6.2.1.3), encoded by 367928.17.peg.1515 or 367928.17.peg.832 or 367928.17.peg.776 or 367928.17.peg.837.
- ATP + CoA + Fatty acid (iso-C16:0) ⇌ AMP + fa6coa,Iso-C16:0 CoA Isohexadecanoyl-CoA + Diphosphate in the cytosol. fatty-acid--CoA ligase (ISO16) (EC 6.2.1.3), encoded by 367928.17.peg.1515 or 367928.17.peg.832 or 367928.17.peg.776 or 367928.17.peg.837.
- ATP + CoA + Fatty acid (Iso-C17:0) ⇌ AMP + fa11coa, Iso-C17:0 CoA Isoheptadecanoyl-CoA + Diphosphate in the cytosol. fatty-acid--CoA ligase (ISO17) (EC 6.2.1.3), encoded by 367928.17.peg.1515 or 367928.17.peg.832 or 367928.17.peg.776 or 367928.17.peg.837.

Genes: 367928.17.peg.1009, 367928.17.peg.1515, 367928.17.peg.832, 367928.17.peg.776, 367928.17.peg.837